minimal_trustworthy_baseline_v1 (nk17111025-hub/ATCC23270-GEM): Reactions with no subsystem
Organism: an organism or community that the file does not name
188 reactions.

1. tetrathionate hydrolase (4THASE1)
   Tetrathionate + H2O -> Thiosulfate + Sulfur + 2 H+ + Sulfate  (periplasm)

2. sulfur dioxygenase (SULDO)
   Sulfur + H2O + O2 <-> 2 H+ + Sulfite  (periplasm)

3. sulfite cytochrome c reductase (SCCR)
   H2O + Sulfite + ETP cycA 2 -> 2 H+ + Sulfate + ETP cycA 2 red  (periplasm) Closed in the default model.

4. tetrathionate hydrolase (4THASE2)
   4 Tetrathionate + 5 H2O -> 7 Thiosulfate + 10 H+ + 2 Sulfate  (periplasm)

5. 5-oxoprolinase (ATP-hydrolysing) (5OXOP)
   5-Oxoproline + 2 H2O + ATP <-> H+ + L-Glutamate + Orthophosphate + ADP  (cytoplasm)

6. Anthranilate synthase (ANSYN)
   Chorismate + L-Glutamine <-> H+ + L-Glutamate + Pyruvate + Anthranilate  (cytoplasm)

7. Afe biomass objective function (mc507) - WT - with 139 GAM estimate (Afe_biomass_mc507_WT_139p0M)
   0.26 L-Glutamate + 139 H2O + 139.1 ATP + 2e-05 S-Adenosyl-L-methionine + 0.27 L-Aspartate + 0.00019 NAD + 2e-05 Chorismate + 0.26 L-Glutamine + 0.28 L-Arginine + 0.00358 Putrescine + 0.00073 Spermidine + 3e-05 Acetyl-CoA + 2e-05 Glutathione + 1e-05 Succinyl-CoA + 2e-05 Siroheme + 2e-05 Heme_O + 4e-05 NADPH + 2e-05 CoA + 1e-05 NADP + 2e-05 FAD + 2e-05 Tetrahydrofolate + 2e-05 5,10-Methylenetetrahydrofolate + 2e-05 5-Methyltetrahydrofolate + 2e-05 10-Formyltetrahydrofolate + 2e-05 Thiamine_diphosphate + 2e-05 CoQH2 + 2e-05 Pyridoxal_phosphate + 2e-05 Protoheme + 1e-05 Undecaprenyl_diphosphate + 2e-05 Riboflavin + 0.094 UTP + 0.14 GTP + 0.13 CTP + 0.015 dATP + 0.015 dTTP + 0.022 dGTP + 0.022 dCTP + 0.046 K + 0.14 Na + 0.24 Mg + 0.087 Ca + 0.067 Fe2 + 0.067 Fe3 + 0.001 Cu2 + 0.03 Mn2 + 0.002 Zn2 + 0.09 Sulfate + 0.024 Lipopolysaccharide-AFE + 0.07 Phospholipid-AFE + 0.013 Two disacharide linked murein units, pentapeptide crosslinked tetrapeptide (A2pm->D-ala) (middle of chain) + 0.15 Glycogen + 0.17 L-Methionine + 0.33 L-Lysine + 0.24 L-Histidine + 0.26 L-Threonine + 0.66 L-Alanine + 0.23 L-Serine + 0.55 Glycine + 0.18 L-Phenylalanine + 0.14 L-Tyrosine + 0.41 L-Valine + 0.29 L-Isoleucine + 0.51 L-Leucine + 0.27 L-Proline + 0.27 L-Asparagine -> 139 H+ + 139 Orthophosphate + 139 ADP + BIOMASS + 0.531 Pyrophosphate  (cytoplasm)

8. glutamate N-acetyltransferase (GLAT)
   L-Glutamate + N2-Acetyl-L-ornithine <-> L-Ornithine + N-Acetyl-L-glutamate  (cytoplasm)

9. Pyridoxal phosphate-dependent UDP 2-acetamido-2-deoxy-alpha-D-ribo-hexopyranos-3-ulose 3-aminotransferase (UACAA)
   L-Glutamate + UDP-2-Acetamido-2-deoxy-D-ribo-hexopyranos-3-ulose -> 2-Oxoglutarate + UDP-2-Acetamido-3-amino-2,3-dideoxy-D-glucopyranose  (cytoplasm)

10. valine transaminase (VALTA2)
   2-Oxoglutarate + L-Valine <-> L-Glutamate + 3-Methyl-2-oxobutanoate  (cytoplasm)

11. valine transaminase (VALTA1)
   Pyruvate + L-Valine <-> L-Alanine + 3-Methyl-2-oxobutanoate  (cytoplasm)

12. 8-amino-7-oxononanoate synthase (AOXS)
   H+ + L-Alanine + 6-Carboxyhexanoyl-CoA <-> CO2 + CoA + 8-Amino-7-oxononanoate  (cytoplasm)

13. adenosylmethionine-8-amino-7-oxononanoate transaminase (AMAOT)
   S-Adenosyl-L-methionine + 8-Amino-7-oxononanoate <-> S-Adenosyl-4-methylthio-2-oxobutanoate + 7,8-Diaminononanoate  (cytoplasm)

14. 2-keto-4-methylthiobutyrate transamination (KMBT)
   L-Glutamate + 2-keto-4-methylthiobutyrate -> 2-Oxoglutarate + L-Methionine  (cytoplasm)

15. 1-deoxy-D-xylulose-5-phosphate synthase (DOXS)
   H+ + Pyruvate + D-Glyceraldehyde_3-phosphate <-> CO2 + 1-Deoxy-D-xylulose_5-phosphate  (cytoplasm)

16. 1-deoxy-D-xylulose-5-phosphate reductoisomerase (DOXRI)
   NADP + 2-C-Methyl-D-erythritol_4-phosphate <-> H+ + NADPH + 1-Deoxy-D-xylulose_5-phosphate  (cytoplasm)

17. Thiamine thiazole moiety synthesis (TTMS)
   ATP + S-Adenosyl-L-methionine + NADPH + L-Tyrosine + 1-Deoxy-D-xylulose_5-phosphate + IscS-S-Sulfanylcysteine -> 2 H+ + H2O + CO2 + Pyrophosphate + NADP + L-Methionine + AMP + 5'-Deoxyadenosine + IscS-Cysteine + 4-Methyl-5-2-phosphoethyl-thiazole + 4-Hydroxybenzyl_alcohol  (cytoplasm)

18. Cysteine desulfurase IscS (CYSDSS)
   H+ + L-Cysteine + IscS-Cysteine -> L-Alanine + IscS-S-Sulfanylcysteine  (cytoplasm)

19. Pyridoxal kinase (PYDXK1)
   ATP + Pyridoxal <-> H+ + ADP + Pyridoxal_phosphate  (cytoplasm)

20. RIBPH
   H2O + 5-Amino-6-5'-phosphoribitylaminouracil <-> Orthophosphate + 4-1-D-Ribitylamino-5-amino-2,6-dihydroxypyrimidine  (cytoplasm)

21. riboflavin synthase (RBFS2)
   4-1-D-Ribitylamino-5-amino-2,6-dihydroxypyrimidine + 3,4-Dihydroxy-2-butanone_4-phosphate <-> Orthophosphate + 2 H2O + 6,7-Dimethyl-8-1-D-ribityllumazine  (cytoplasm)

22. riboflavin synthase (RBFS)
   2 6,7-Dimethyl-8-1-D-ribityllumazine -> Riboflavin + 4-1-D-Ribitylamino-5-amino-2,6-dihydroxypyrimidine  (cytoplasm)

23. riboflavin kinase (RBFK1)
   ATP + Riboflavin -> H+ + ADP + FMN  (cytoplasm)

24. Ribulose-bisphosphate carboxylase (RUBISCO)
   H2O + CO2 + D-Ribulose-bisphosphate <-> 2 H+ + 2 D-Glycerate_3-phosphate  (cytoplasm)

25. phosphoglycerate mutase (PGM1)
   D-Glycerate_3-phosphate <-> D-Glycerate_2-phosphate  (cytoplasm)

26. ribulose-bisphosphate carboxylase (RUBISCOX)
   D-Ribulose-bisphosphate + O2 -> 2 H+ + D-Glycerate_3-phosphate + 2-Phosphoglycolate  (cytoplasm)

27. aconitase (half-reaction A, Citrate hydro-lyase) (ACONT1)
   Citrate <-> H2O + cis-Aconitate  (cytoplasm)

28. aconitase (half-reaction B, Isocitrate hydro-lyase) (ACONT2)
   H2O + cis-Aconitate <-> Isocitrate  (cytoplasm)

29. shikimate dehydrogenase (SHK3D)
   NADP + Shikimate <-> H+ + NADPH + 3-Dehydroshikimate  (cytoplasm)

30. 3-dehydroquinate dehydratase, irreversible (DHQT)
   3-Dehydroquinate <-> H2O + 3-Dehydroshikimate  (cytoplasm)

31. Biotin--[acetyl-CoA-carboxylase] ligase (BILG)
   ATP + Biotin + BCCP -> H+ + Pyrophosphate + BCCP-biotin-AFE + AMP  (cytoplasm)

32. Biotin carboxylase (BIOC2)
   ATP + HCO3 + 2 BCCP-biotin-AFE -> Orthophosphate + ADP + BCCP-biotin-CO2-AFE  (cytoplasm)

33. Biotin carboxylase (BIOC1)
   Acetyl-CoA + BCCP-biotin-CO2-AFE -> H+ + Malonyl-CoA + 2 BCCP-biotin-AFE  (cytoplasm)

34. Uroporphyrinogen-III C-methyltransferase (UPP3MT1)
   S-Adenosyl-L-methionine + Precorrin_1 <-> Precorrin_2 + S-Adenosyl-L-homocysteine  (cytoplasm)

35. Adenosylhomocysteinase (ADNSE)
   H2O + S-Adenosyl-L-homocysteine <-> Adenosine + L-Homocysteine  (cytoplasm)

36. O-acetyl-L-homoserine:methanethiol 3-amino-3-carboxypropyltransferase (HACT)
   H2S + O-Acetyl-L-homoserine <-> H+ + Acetate + L-Homocysteine  (cytoplasm)

37. Phosphatidylserine decarboxylase (PMEAS)
   S-Adenosyl-L-methionine + Phosphatidylethanolamine-AFE <-> Phosphatidyl-N-methylethanolamine-AFE + S-Adenosyl-L-homocysteine  (cytoplasm)

38. 3-demethylubiquinone-9 3-methyltransferase (DUQM)
   S-Adenosyl-L-methionine + 3-Demethylubiquinone <-> 3 H+ + S-Adenosyl-L-homocysteine + CoQ  (cytoplasm)

39. 2-octaprenyl-6-methoxy-1,4-benzoquinone methylase (OMBQM)
   H+ + S-Adenosyl-L-methionine + 2-octaprenyl-6-methoxy-1,4-benzoquinone <-> S-Adenosyl-L-homocysteine + 2-octaprenyl-3-methyl-6-methoxy-1,4-benzoquinone  (cytoplasm)

40. 2-octaprenyl-3-methyl-6-methoxy-1,4-benzoquinone hydroxylase (OMMBH)
   H+ + NADPH + O2 + 2-octaprenyl-3-methyl-6-methoxy-1,4-benzoquinone -> H2O + NADP + 3-Demethylubiquinone  (cytoplasm)

41. adenylylsulfate reductase (ADSR)
   2 H+ + AMP + CoQ + Sulfite -> CoQH2 + Adenylylsulfate  (cytoplasm)

42. sulfate adenylyltransferase (SFAT1)
   Pyrophosphate + Adenylylsulfate -> H+ + ATP + Sulfate  (cytoplasm)

43. sulfate adenylyltransferase (SFAT2)
   Orthophosphate + Adenylylsulfate -> H+ + ADP + Sulfate  (cytoplasm)

44. phospholipids formation (PL-AFE)
   0.37 Phosphatidylglycerol-AFE + 0.15 Phosphatidylethanolamine-AFE + 0.43 Phosphatidyl-N-methylethanolamine-AFE + 0.05 Cardiolipin-AFE -> Phospholipid-AFE  (cytoplasm)

45. cytochrome c552/rusticyanin complex (CYT1)
   Rusticyanin_red + cyc1 -> Rusticyanin + cyc1_red  (periplasm)

46. cytochrome c4/rusticyanin complex (CYTA2)
   Rusticyanin_red + cycA1 -> Rusticyanin + cycA1_red  (periplasm)

47. protoheme IX farnesyltransferase (PHFT)
   H2O + Protoheme + Farnesyl_diphosphate -> Pyrophosphate + Heme_O  (cytoplasm)

48. SHBI
   Fe2 + Sirohydrochlorin <-> 3 H+ + Siroheme  (cytoplasm)

49. Sulfite reductase (NADPH) (SULR2)
   3 H2O + 3 NADP + H2S <-> 5 H+ + 3 NADPH + Sulfite  (cytoplasm)

50. inosine phosphorylase (PUNP2)
   Orthophosphate + Inosine <-> alpha-D-Ribose_1-phosphate + Hypoxanthine  (cytoplasm)

51. xanthosine phosphorylase (PUNP4)
   Orthophosphate + Xanthosine <-> alpha-D-Ribose_1-phosphate + Xanthine  (cytoplasm)

52. uridine phosphorylase (URIP)
   Orthophosphate + Uridine <-> Uracil + alpha-D-Ribose_1-phosphate  (cytoplasm)

53. phosphogluconate dehydratase (PGDH)
   6-Phospho-D-gluconate -> H2O + 2-Dehydro-3-deoxy-D-gluconate_6-phosphate  (cytoplasm)

54. 2-keto-3-deoxy-6-phosphogluconate aldolase (DDGPA)
   2-Dehydro-3-deoxy-D-gluconate_6-phosphate -> Pyruvate + D-Glyceraldehyde_3-phosphate  (cytoplasm)

55. MTROI
   S-Methyl-5-thio-D-ribose_1-phosphate <-> S-Methyl-5-thio-D-ribulose_1-phosphate  (cytoplasm)

56. methylthioribulose 1-phosphate dehydratase activity (MTOD)
   S-Methyl-5-thio-D-ribulose_1-phosphate <-> H2O + 1-phospho-2,3-diketo-5-S-methylthiopentane  (cytoplasm)

57. 2,3-diketo-5-methylthiopentyl-1-phosphate enolase (DKMPE)
   1-phospho-2,3-diketo-5-S-methylthiopentane <-> 2-hydroxy-3-keto-5-methylthio-1-phosphopentene  (cytoplasm)

58. 2-hydroxy-3-keto-5-methylthiopentenyl-1-phosphate phosphatase (HKMPP)
   H2O + 2-hydroxy-3-keto-5-methylthio-1-phosphopentene -> H+ + Orthophosphate + 1,2-Dihydroxy-5-(methylthio)pent-1-en-3-one  (cytoplasm)

59. acireductone dioxygenase (AREDO)
   O2 + 1,2-Dihydroxy-5-(methylthio)pent-1-en-3-one -> H+ + Formate + 2-keto-4-methylthiobutyrate  (cytoplasm)

60. 3-oxoacyl-[acyl-carrier-protein] synthase (3OAS15)
   H+ + 3-cis-Decenoyl-ACP + Malonyl-ACP -> CO2 + ACP + cis-oxododecenoyl-ACP  (cytoplasm)

61. 3-oxoacyl-(acyl-carrier-protein) reductase (3OAR2)
   H+ + NADPH + cis-oxododecenoyl-ACP <-> NADP + cis-hydroxydodecenoyl-ACP  (cytoplasm)

62. beta-hydroxyacyl-(acyl-carrier-protein) dehydratase (BHAH2)
   cis-hydroxydodecenoyl-ACP <-> H2O + cis-2-trans-Dodidecenoyl-ACP  (cytoplasm)

63. enoyl-(acyl-carrier-protein) reductase (EAR2)
   H+ + NADPH + cis-2-trans-Dodidecenoyl-ACP <-> NADP + 3-cis-Dodecenoyl-ACP  (cytoplasm)

64. 3-oxoacyl-[acyl-carrier-protein] synthase (3OAS2)
   H+ + Malonyl-ACP + 3-cis-Dodecenoyl-ACP -> CO2 + ACP + cis-oxotetradecenoyl-ACP  (cytoplasm)

65. 3-oxoacyl-(acyl-carrier-protein) reductase (3OAR3)
   H+ + NADPH + cis-oxotetradecenoyl-ACP <-> NADP + cis-hydroxytetradecenoyl-ACP  (cytoplasm)

66. beta-hydroxyacyl-(acyl-carrier-protein) dehydratase (BHAH3)
   cis-hydroxytetradecenoyl-ACP <-> H2O + cis-2-trans-Tetradidecenoyl-ACP  (cytoplasm)

67. enoyl-(acyl-carrier-protein) reductase (EAR3)
   H+ + NADPH + cis-2-trans-Tetradidecenoyl-ACP <-> NADP + cis-Tetradecenoyl-ACP  (cytoplasm)

68. 3-oxoacyl-[acyl-carrier-protein] synthase (3OAS3)
   H+ + Malonyl-ACP + cis-Tetradecenoyl-ACP -> CO2 + ACP + cis-oxohexadecenoyl-ACP  (cytoplasm)

69. 3-oxoacyl-(acyl-carrier-protein) reductase (3OAR4)
   H+ + NADPH + cis-oxohexadecenoyl-ACP <-> NADP + cis-hydroxyhexadecenoyl-ACP  (cytoplasm)

70. beta-hydroxyacyl-(acyl-carrier-protein) dehydratase (BHAH4)
   cis-hydroxyhexadecenoyl-ACP <-> H2O + cis-2-trans-Hexadidecenoyl-ACP  (cytoplasm)

71. enoyl-(acyl-carrier-protein) reductase (EAR4)
   H+ + NADPH + cis-2-trans-Hexadidecenoyl-ACP <-> NADP + cis-Hexadecenoyl-ACP  (cytoplasm)

72. Fatty Acid formation (FA_PL-ACP-AFE)
   0.08 Dodecanoyl-ACP + 0.11 Hexadecanoyl-ACP + 0.02 Heptadecanoyl-ACP + 0.02 Octadecanoyl-ACP + 0.1 R-3-hydroxytetradecanoyl-ACP + 0.01 Pentadecanoyl-ACP + 0.21 cis-Hexadecenoyl-ACP + 0.02 2-trans-Heptadecenoyl-ACP + 0.36 cis-Octadecenoyl-ACP + 0.07 C19_cyclopropane-ACP -> FA_PL-ACP  (cytoplasm)

73. acyl-ACP:sn-glycerol-3-phosphate 1-O-acyltransferase (G3PAT1)
   FA_PL-ACP + sn-Glycerol_3-phosphate -> ACP + FA PL-sn-glycerol 3-phosphate-AFE  (cytoplasm)

74. 1-acyl-sn-glycerol-3-phosphate acyltransferase (G3PAT2)
   FA_PL-ACP + FA PL-sn-glycerol 3-phosphate-AFE -> ACP + 1,2-Diacyl-sn-glycerol_3-phosphate-AFE  (cytoplasm)

75. phosphatidate cytidylyltransferase (PCYT)
   CTP + 1,2-Diacyl-sn-glycerol_3-phosphate-AFE -> Pyrophosphate + CDP-di-acyl-glycerol-AFE  (cytoplasm)

76. CDP-diacylglycerol--glycerol-3-phosphate 3-phosphatidyltransferase (PGSA)
   CDP-di-acyl-glycerol-AFE + sn-Glycerol_3-phosphate -> H+ + CMP + L-1-phosphatidylglycerol-phosphate-AFE  (cytoplasm)

77. 3-oxoacyl-[acyl-carrier-protein] synthase (3OAS4)
   H+ + cis-Hexadecenoyl-ACP + Malonyl-ACP -> CO2 + ACP + cis-oxooctadecenoyl-ACP  (cytoplasm)

78. 3-oxoacyl-(acyl-carrier-protein) reductase (3OAR5)
   H+ + NADPH + cis-oxooctadecenoyl-ACP <-> NADP + cis-hydroxyoctadecenoyl-ACP  (cytoplasm)

79. beta-hydroxyacyl-(acyl-carrier-protein) dehydratase (BHAH5)
   cis-hydroxyoctadecenoyl-ACP <-> H2O + cis-2-trans-Octadidecenoyl-ACP  (cytoplasm)

80. enoyl-(acyl-carrier-protein) reductase (EAR5)
   H+ + NADPH + cis-2-trans-Octadidecenoyl-ACP <-> NADP + cis-Octadecenoyl-ACP  (cytoplasm)

81. 3-oxoacyl-(acyl-carrier-protein) synthase III (3OAS27)
   H+ + Acetyl-ACP + Malonyl-ACP -> CO2 + ACP + Acetoacetyl-ACP  (cytoplasm)

82. 3-oxoacyl-(acyl-carrier-protein) reductase (3OAR1)
   H+ + NADPH + Acetoacetyl-ACP <-> NADP + R-3-hydroxybutanoyl-ACP  (cytoplasm)

83. beta-hydroxyacyl-(acyl-carrier-protein) dehydratase (BHAH1)
   R-3-hydroxybutanoyl-ACP <-> H2O + 2-trans-Butenoyl-ACP  (cytoplasm)

84. enoyl-(acyl-carrier-protein) reductase (EAR1)
   H+ + NADPH + 2-trans-Butenoyl-ACP <-> NADP + Butanoyl-ACP  (cytoplasm)

85. 3-oxoacyl-[acyl-carrier-protein] synthase (3OAS1)
   H+ + Malonyl-ACP + Butanoyl-ACP -> CO2 + ACP + 3-oxohexanoyl-ACP  (cytoplasm)

86. 3-oxoacyl-(acyl-carrier-protein) reductase (3OAR10)
   H+ + NADPH + 3-oxohexanoyl-ACP <-> NADP + R-3-hydroxyhexanoyl-ACP  (cytoplasm)

87. beta-hydroxyacyl-(acyl-carrier-protein) dehydratase (BHAH10)
   R-3-hydroxyhexanoyl-ACP <-> H2O + 2-trans-Hexenoyl-ACP  (cytoplasm)

88. enoyl-(acyl-carrier-protein) reductase (EAR10)
   H+ + NADPH + 2-trans-Hexenoyl-ACP <-> NADP + Hexanoyl-ACP  (cytoplasm)

89. 3-oxoacyl-[acyl-carrier-protein] synthase (3OAS8)
   H+ + Malonyl-ACP + Hexanoyl-ACP -> CO2 + ACP + 3-oxooctanoyl-ACP  (cytoplasm)

90. 3-oxoacyl-(acyl-carrier-protein) reductase (3OAR11)
   H+ + NADPH + 3-oxooctanoyl-ACP <-> NADP + R-3-hydroxyoctanoyl-ACP  (cytoplasm)

91. beta-hydroxyacyl-(acyl-carrier-protein) dehydratase (BHAH11)
   R-3-hydroxyoctanoyl-ACP <-> H2O + 2-trans-Octenoyl-ACP  (cytoplasm)

92. enoyl-(acyl-carrier-protein) reductase (EAR11)
   H+ + NADPH + 2-trans-Octenoyl-ACP <-> NADP + Octanoyl-ACP  (cytoplasm)

93. 3-oxoacyl-[acyl-carrier-protein] synthase (3OAS9)
   H+ + Malonyl-ACP + Octanoyl-ACP -> CO2 + ACP + 3-oxodecanoyl-ACP  (cytoplasm)

94. 3-oxoacyl-(acyl-carrier-protein) reductase (3OAR12)
   H+ + NADPH + 3-oxodecanoyl-ACP <-> NADP + R-3-hydroxydecanoyl-ACP  (cytoplasm)

95. beta-hydroxyacyl-(acyl-carrier-protein) dehydratase (BHAH12)
   R-3-hydroxydecanoyl-ACP <-> H2O + 2-trans-Decenoyl-ACP  (cytoplasm)

96. enoyl-(acyl-carrier-protein) reductase (EAR12)
   H+ + NADPH + 2-trans-Decenoyl-ACP <-> NADP + Decanoyl-ACP  (cytoplasm)

97. 3-oxoacyl-[acyl-carrier-protein] synthase (3OAS10)
   H+ + Malonyl-ACP + Decanoyl-ACP -> CO2 + ACP + 3-oxododecanoyl-ACP  (cytoplasm)

98. 3-oxoacyl-(acyl-carrier-protein) reductase (3OAR13)
   H+ + NADPH + 3-oxododecanoyl-ACP <-> NADP + R-3-hydroxydodecanoyl-ACP  (cytoplasm)

99. beta-hydroxyacyl-(acyl-carrier-protein) dehydratase (BHAH13)
   R-3-hydroxydodecanoyl-ACP <-> H2O + 2-trans-Dodecenoyl-ACP  (cytoplasm)

100. enoyl-(acyl-carrier-protein) reductase (EAR13)
   H+ + NADPH + 2-trans-Dodecenoyl-ACP <-> NADP + Dodecanoyl-ACP  (cytoplasm)

101. EPS formation (EPS)
   0.17 dTDP-L-Rhamnose + 0.255 GDP-L-fucose + 0.01 UDP-D-xylose_AUTO + 0.005 GDPmannose + 0.11 dTDP-Glucose + 0.04 UDPglucuronate + 0.02 Dodecanoyl-ACP + 0.004 Tetradecanoyl-ACP + 0.08 Hexadecanoyl-ACP + 0.01 Heptadecanoyl-ACP + 0.17 Octadecanoyl-ACP + 0.03 Nonadecanoyl-ACP + 0.01 Eicosanoyl-ACP -> EPS-AFE + 0.28 dTDP + 0.25 GDP + 0.05 UDP + 0.324 ACP  (cytoplasm)

102. 3-oxoacyl-[acyl-carrier-protein] synthase (3OAS11)
   H+ + Dodecanoyl-ACP + Malonyl-ACP -> CO2 + ACP + 3-oxotetradecanoyl-ACP  (cytoplasm)

103. 3-oxoacyl-(acyl-carrier-protein) reductase (3OAR14)
   H+ + NADPH + 3-oxotetradecanoyl-ACP <-> NADP + R-3-hydroxytetradecanoyl-ACP  (cytoplasm)

104. beta-hydroxyacyl-(acyl-carrier-protein) dehydratase (BHAH14)
   R-3-hydroxytetradecanoyl-ACP <-> H2O + 2-trans-Tetradecenoyl-ACP  (cytoplasm)

105. enoyl-(acyl-carrier-protein) reductase (EAR14)
   H+ + NADPH + 2-trans-Tetradecenoyl-ACP <-> NADP + Tetradecanoyl-ACP  (cytoplasm)

106. 3-oxoacyl-[acyl-carrier-protein] synthase (3OAS12)
   H+ + Tetradecanoyl-ACP + Malonyl-ACP -> CO2 + ACP + 3-oxohexadecanoyl-ACP  (cytoplasm)

107. 3-oxoacyl-(acyl-carrier-protein) reductase (3OAR15)
   H+ + NADPH + 3-oxohexadecanoyl-ACP <-> NADP + R-3-hydroxyhexadecanoyl-ACP  (cytoplasm)

108. beta-hydroxyacyl-(acyl-carrier-protein) dehydratase (BHAH15)
   R-3-hydroxyhexadecanoyl-ACP <-> H2O + 2-trans-Hexadecenoyl-ACP  (cytoplasm)

109. enoyl-(acyl-carrier-protein) reductase (EAR15)
   H+ + NADPH + 2-trans-Hexadecenoyl-ACP <-> NADP + Hexadecanoyl-ACP  (cytoplasm)

110. 3-oxoacyl-[acyl-carrier-protein] synthase (3OAS13)
   H+ + Hexadecanoyl-ACP + Malonyl-ACP -> CO2 + ACP + 3-oxooctadecanoyl-ACP  (cytoplasm)

111. 3-oxoacyl-(acyl-carrier-protein) reductase (3OAR16)
   H+ + NADPH + 3-oxooctadecanoyl-ACP <-> NADP + R-3-hydroxyoctadecanoyl-ACP  (cytoplasm)

112. beta-hydroxyacyl-(acyl-carrier-protein) dehydratase (BHAH16)
   R-3-hydroxyoctadecanoyl-ACP <-> H2O + 2-trans-Octadecenoyl-ACP  (cytoplasm)

113. enoyl-(acyl-carrier-protein) reductase (EAR16)
   H+ + NADPH + 2-trans-Octadecenoyl-ACP <-> NADP + Octadecanoyl-ACP  (cytoplasm)

114. 3-oxoacyl-[acyl-carrier-protein] synthase (3OAS14)
   H+ + Octadecanoyl-ACP + Malonyl-ACP -> CO2 + ACP + 3-oxoeicosanoyl-ACP  (cytoplasm)

115. 3-oxoacyl-(acyl-carrier-protein) reductase (3OAR17)
   H+ + NADPH + 3-oxoeicosanoyl-ACP <-> NADP + R-3-hydroxyeicosanoyl-ACP  (cytoplasm)

116. beta-hydroxyacyl-(acyl-carrier-protein) dehydratase (BHAH17)
   R-3-hydroxyeicosanoyl-ACP <-> H2O + 2-trans-Eicosenoyl-ACP  (cytoplasm)

117. enoyl-(acyl-carrier-protein) reductase (EAR17)
   H+ + NADPH + 2-trans-Eicosenoyl-ACP <-> NADP + Eicosanoyl-ACP  (cytoplasm)

118. Myristoyl-acyl carrier protein-dependent acyltransferase (LIPS)
   Tetradecanoyl-ACP + [dodecanoyl]-Lipid(IV)A-AFE -> ACP + LipidA-AFE  (cytoplasm)

119. lipolysaccharide formation (LPS)
   1.6 Polysaccharide-(KDO)2-AFE + 0.3 LipidA-AFE -> Lipopolysaccharide-AFE  (cytoplasm)

120. UDP-3-O-3-hydroxymiristoyl glucosamine N-acetyltransferase (UAAA)
   R-3-hydroxytetradecanoyl-ACP + UDP-2-Amino-3-O-[3-hydroxytetradecanoyl]-2,3-dideoxy-D-glucopyranose -> H+ + ACP + UDP-2,3-bis[3-hydroxytetradecanoyl]-2,3-dideoxy-D-glucopyranose  (cytoplasm)

121. UDP-3-O-3-hydroxymiristoyl glucosamine N-acetyltransferase (UHGA)
   H2O + UDP-2,3-bis[3-hydroxytetradecanoyl]-2,3-dideoxy-D-glucopyranose -> 2 H+ + 2,3-bis[3-hydroxytetradecanoyl]-2,3-dideoxy-D-glucopyranose-1-phosphate + UMP  (cytoplasm)

122. uridylate kinase (URIDK)
   ATP + UMP <-> ADP + UDP  (cytoplasm)

123. Lipid A biosynthesis lauroyl acyltransferase (LDAS)
   Dodecanoyl-ACP + Lipid(IV)A-AFE -> ACP + [dodecanoyl]-Lipid(IV)A-AFE  (cytoplasm)

124. 3-oxoacyl-(acyl-carrier-protein) synthase III (3OAS28)
   H+ + Malonyl-ACP + Propionyl-CoA <-> CO2 + CoA + 3-oxopentanoyl-ACP  (cytoplasm)

125. 3-oxoacyl-(acyl-carrier-protein) reductase (3OAR6)
   H+ + NADPH + 3-oxopentanoyl-ACP <-> NADP + R-3-hydroxypentanoyl-ACP  (cytoplasm)

126. beta-hydroxyacyl-(acyl-carrier-protein) dehydratase (BHAH6)
   R-3-hydroxypentanoyl-ACP <-> H2O + 2-trans-Pentenoyl-ACP  (cytoplasm)

127. enoyl-(acyl-carrier-protein) reductase (EAR6)
   H+ + NADPH + 2-trans-Pentenoyl-ACP <-> NADP + Pentanoyl-ACP  (cytoplasm)

128. 3-oxoacyl-[acyl-carrier-protein] synthase (3OAS5)
   5 H+ + 5 Malonyl-ACP + Pentanoyl-ACP -> 5 CO2 + 5 ACP + V-C15-oxoacyl-ACP  (cytoplasm)

129. 3-oxoacyl-(acyl-carrier-protein) reductase (3OAR7)
   5 H+ + 5 NADPH + V-C15-oxoacyl-ACP <-> 5 NADP + V-C15-hydroxyacyl-ACP  (cytoplasm)

130. beta-hydroxyacyl-(acyl-carrier-protein) dehydratase (BHAH7)
   V-C15-hydroxyacyl-ACP <-> 5 H2O + V-C15-trans-enoyl-ACP  (cytoplasm)

131. enoyl-(acyl-carrier-protein) reductase (EAR7)
   5 H+ + 5 NADPH + V-C15-trans-enoyl-ACP <-> 5 NADP + Pentadecanoyl-ACP  (cytoplasm)

132. 3-oxoacyl-[acyl-carrier-protein] synthase (3OAS6)
   H+ + Pentadecanoyl-ACP + Malonyl-ACP -> CO2 + ACP + 3-oxoheptadecanoyl-ACP  (cytoplasm)

133. 3-oxoacyl-(acyl-carrier-protein) reductase (3OAR8)
   H+ + NADPH + 3-oxoheptadecanoyl-ACP <-> NADP + R-3-hydroxyheptadecanoyl-ACP  (cytoplasm)

134. beta-hydroxyacyl-(acyl-carrier-protein) dehydratase (BHAH8)
   R-3-hydroxyheptadecanoyl-ACP <-> H2O + 2-trans-Heptadecenoyl-ACP  (cytoplasm)

135. enoyl-(acyl-carrier-protein) reductase (EAR8)
   H+ + NADPH + 2-trans-Heptadecenoyl-ACP <-> NADP + Heptadecanoyl-ACP  (cytoplasm)

136. 3-oxoacyl-[acyl-carrier-protein] synthase (3OAS7)
   H+ + Heptadecanoyl-ACP + Malonyl-ACP -> CO2 + ACP + 3-oxononadecanoyl-ACP  (cytoplasm)

137. 3-oxoacyl-(acyl-carrier-protein) reductase (3OAR9)
   H+ + NADPH + 3-oxononadecanoyl-ACP <-> NADP + R-3-hydroxynonadecanoyl-ACP  (cytoplasm)

138. beta-hydroxyacyl-(acyl-carrier-protein) dehydratase (BHAH9)
   R-3-hydroxynonadecanoyl-ACP <-> H2O + 2-trans-Nonadecenoyl-ACP  (cytoplasm)

139. cyclopropane-fatty-acyl-phospholipid synthase (CFAS190)
   S-Adenosyl-L-methionine + 2-trans-Nonadecenoyl-ACP -> H+ + C19_cyclopropane-ACP + S-Adenosyl-L-homocysteine  (cytoplasm)

140. enoyl-(acyl-carrier-protein) reductase (EAR9)
   H+ + NADPH + 2-trans-Nonadecenoyl-ACP <-> NADP + Nonadecanoyl-ACP  (cytoplasm)

141. methylenetetrahydrofolate dehydrogenase (NADP) (MTHFD1)
   NADP + 5,10-Methylenetetrahydrofolate <-> NADPH + 5,10-Methenyl-THF  (cytoplasm)

142. aldose 1-epimerase (ALDEP)
   beta-D-Glucose <-> alpha-D-Glucose  (cytoplasm)

143. glyceraldehyde-3-phosphate dehydrogenase (GAPD1)
   H+ + NADH + 3-Phospho-D-glyceroyl_phosphate -> Orthophosphate + NAD + D-Glyceraldehyde_3-phosphate  (cytoplasm)

144. Glyceraldehyde-3-phosphate dehydrogenase (NADP+) (phosphorylating) (GAPD2)
   H+ + NADPH + 3-Phospho-D-glyceroyl_phosphate -> Orthophosphate + NADP + D-Glyceraldehyde_3-phosphate  (cytoplasm)

145. D-glucose-6-phosphate 1-epimerase (DGPE)
   alpha-D-Glucose_6-phosphate <-> beta-D-Glucose_6-phosphate  (cytoplasm)

146. Glucokinase (BDGK)
   ATP + beta-D-Glucose <-> H+ + ADP + beta-D-Glucose_6-phosphate  (cytoplasm)

147. 1,4-alpha-glucan branching enzyme (glycogen -> bglycogen) (GLBRAN1)
   2 H+ + Glycogen_debranched -> Glycogen  (cytoplasm)

148. D-Glucosamine Kinase (DGAMK)
   H+ + ADP + D-Glucosamine_6-phosphate <-> ATP + D-Glucosamine  (cytoplasm)

149. LIPA
   0.43 dTDP-L-Rhamnose + 0.01 GDPmannose + 0.52 dTDP-Glucose + Heptosyl-(KDO)2-AFE + 0.01 D-Glucosamine -> 0.94 dTDP + 0.01 GDP + Polysaccharide-(KDO)2-AFE  (cytoplasm)

150. NAD dependent UDP-N-acetylglucosamine 3-dehydrogenase (AGAD)
   NAD + UDP-N-Acetyl-D-Glucosamine -> H+ + NADH + UDP-2-Acetamido-2-deoxy-D-ribo-hexopyranos-3-ulose  (cytoplasm)

151. coproporphyrinogen oxidase (O2 required) (CPPPGO1)
   2 H+ + O2 + Coproporphyrinogen_III <-> 2 H2O + 2 CO2 + Protoporphyrinogen_IX  (cytoplasm)

152. histidinol dehydrogenase (HISTD1)
   NAD + L-Histidinol <-> H+ + NADH + L-Histidinal  (cytoplasm)

153. Histidinal dehydrogenase (HISTD2)
   H2O + NAD + L-Histidinal -> 2 H+ + NADH + L-Histidine  (cytoplasm)

154. 1-hydroxy-2-methyl-2-(E)-butenyl 4-diphosphate reductase (MBDR)
   NADPH + 2-C-Methyl-D-erythritol_2,4-cyclodiphosphate -> H2O + NADP + 1-Hydroxy-2-methyl-2-butenyl_4-diphosphate  (cytoplasm)

155. 3-deoxy-D-manno-octulosonic-acid transferase (KDOCT)
   CMP-2-Dehydro-3-deoxy-D-octonate -> H+ + CMP + KDO-AFE  (cytoplasm)

156. 3-deoxy-D-manno-octulosonic-acid transferase (KDOCT3)
   CMP-2-Dehydro-3-deoxy-D-octonate + KDO-AFE -> KDO(2)-AFE  (cytoplasm)

157. Lipopolysaccharide heptosyltransferase Iacyltransferase (HKDOS)
   KDO(2)-AFE + 0.03 ADP-L-glycero-D-manno-heptose -> Heptosyl-(KDO)2-AFE  (cytoplasm)

158. UDP-3-O-acyl N-acetylglucosamine deacetylase (UAAD)
   H2O + UDP-2-Acetamido-3-O-[3-hydroxytetradecanoyl]-2,3-dideoxy-D-glucopyranose -> Acetate + UDP-2-Amino-3-O-[3-hydroxytetradecanoyl]-2,3-dideoxy-D-glucopyranose  (cytoplasm)

159. maltodextrin phosphorylase (MTRP)
   Orthophosphate + Maltotetraose <-> alpha-D-Glucose_1-phosphate + Maltotriose  (cytoplasm)

160. GAP2
   alpha-D-Glucose_1-phosphate <-> beta-D-Glucose_1-phosphate  (cytoplasm)

161. alpha-D-glucoside glucohydrolase (MTRG)
   H2O + Maltotriose -> alpha-D-Glucose + beta-Maltose  (cytoplasm)

162. UDP-N-acetylmuramoyl-tripeptide--D-alanyl-D-alanine ligase (UGLDDS)
   ATP + D-Alanyl-D-alanine + UDP-N-acetylmuramoyl-L-alanyl-D-glutamyl-m-diaminopimelate -> H+ + Orthophosphate + ADP + UDP-N-acetylmuramoyl-L-alanyl-D-glutamyl-meso-2,6-diaminopimeloyl-D-alanyl-D-alanine  (cytoplasm)

163. undecaprenyldiphospho-muramoylpentapeptide ?-N-acetylglucosaminyltransferase (UCMAT)
   UDP-N-Acetyl-D-Glucosamine + Undecaprenyl-diphospho-N-acetylmuramoyl-L-alanyl-D-glutamyl-meso-2,6-diaminopimeloyl-D-alanyl-D-alanine -> H+ + UDP + Undecaprenyl-diphospho-N-acetylmuramoyl-L-ala-D-glu-meso-2,6-diaminopimeloyl-D-ala-D-ala  (cytoplasm)

164. peptidoglycan glycosyltransferase (PGLT)
   2 Undecaprenyl-diphospho-N-acetylmuramoyl-L-ala-D-glu-meso-2,6-diaminopimeloyl-D-ala-D-ala <-> 2 H+ + 2 Undecaprenyl_diphosphate + Two linked disacharide pentapeptide murein units (uncrosslinked, middle of chain)  (cytoplasm)

165. murein crosslinking transpeptidase 1A:(A2pm->D-ala) (MCTP1A)
   Two linked disacharide pentapeptide murein units (uncrosslinked, middle of chain) -> Two disacharide linked murein units, pentapeptide crosslinked tetrapeptide (A2pm->D-ala) (middle of chain) + D-Alanine  (cytoplasm)

166. nicotinate-nucleotide adenylyltransferase (NNAT)
   H+ + ATP + Nicotinate_D-ribonucleotide <-> Pyrophosphate + Deamino-NAD  (cytoplasm)

167. sulfide quinone reductase (NITF)
   16 H2O + 16 ATP + 4 NADH + N2 -> 10 H+ + 16 Orthophosphate + 16 ADP + 4 NAD + 2 NH4 + H2  (cytoplasm)

168. 4-hydroxythreonine-4-phosphate dehydrogenase (THPDH)
   NAD + O-Phospho-4-hydroxy-L-threonine <-> H+ + NADH + 2-Amino-3-oxo-4-phosphonooxybutyrate  (cytoplasm)

169. PYRDB
   H+ + 2-Amino-3-oxo-4-phosphonooxybutyrate <-> CO2 + 3-Amino-2-oxopropyl_phosphate  (cytoplasm)

170. pyridoxal kinase (PYDXK2)
   ATP + Pyridoxine <-> H+ + ADP + Pyridoxine_phosphate  (cytoplasm)

171. adenylsuccinate lyase (ADSL1)
   N6-1,2-dicarboxyethylAMP <-> AMP + Fumarate  (cytoplasm)

172. adenylosuccinate lyase (ADSL2)
   SAICAR <-> Fumarate + AICAR  (cytoplasm)

173. succinate dehydrogenase (SUCD)
   H+ + NADH + Fumarate <-> NAD + Succinate  (cytoplasm)

174. dihydoorotic acid dehydrogenase (quinone8) (DHORD)
   O2 + S-dihydroorotate -> H2O2 + Orotate  (cytoplasm)

175. dTDP-4-dehydrorhamnose 3,5-epimerase (TDPDRE1)
   dTDP-4-dehydro-6-deoxy-D-glucose <-> dTDP-4-Dehydro-6-deoxy-L-mannose  (cytoplasm)

176. dTDP-L-rhamnose synthetase (TDPDRE2)
   H+ + NADH + dTDP-4-dehydro-6-deoxy-D-glucose -> NAD + dTDP-L-Rhamnose  (cytoplasm)

177. Sedoheptulose-bisphosphatase (SBPASE)
   H2O + Sedoheptulose_1,7-bisphosphate <-> Orthophosphate + Sedoheptulose_7-phosphate  (cytoplasm)

178. Deoxyuridine kinase (ATP:Deoxyuridine) (TMDK1)
   ATP + Deoxyuridine -> H+ + ADP + dUMP  (cytoplasm)

179. thymidylate synthase (FAD) (TTSF)
   5,10-Methylenetetrahydrofolate + dUMP + FADH2 <-> FAD + Tetrahydrofolate + dTMP  (cytoplasm)

180. thymidine kinase (ATP:thymidine) (TMDK2)
   ATP + Thymidine -> H+ + ADP + dTMP  (cytoplasm)

181. Reaction of thiamine biosynthesis protein thiC (AMPMS)
   2 H2O + NAD + AIR -> 3 H+ + Orthophosphate + NADH + 2 Formate + 4-Amino-5-hydroxymethyl-2-methylpyrimidine  (cytoplasm)

182. Homoserine kinase (HMSK)
   ATP + L-Homoserine <-> H+ + ADP + O-Phospho-L-homoserine  (cytoplasm)

183. 4-hydroxybenzoate polyprenyltransferase (HBPPT)
   4-Hydroxybenzoate + all-trans-Octaprenyl_diphosphate <-> Pyrophosphate + 3-Octaprenyl-4-hydroxybenzoate  (cytoplasm)

184. UDP-glucuronate decarboxylase (UGDC)
   H+ + UDPglucuronate -> CO2 + UDP-D-xylose_AUTO  (cytoplasm)

185. di-trans-poly-cis-decaprenylcistransferase (DTDCT)
   Isopentenyl_diphosphate + Farnesyl_diphosphate <-> Pyrophosphate + trans,trans,cis-Geranylgeranyl_diphosphate  (cytoplasm)

186. undecaprenyl diphosphate synthase (UDDS)
   8 Isopentenyl_diphosphate + Farnesyl_diphosphate -> 8 Pyrophosphate + Undecaprenyl_diphosphate  (cytoplasm)

187. glyoxylate reductase (GLXR)
   H+ + NADPH + Glyoxylate -> NADP + Glycolate  (cytoplasm)

188. D-lactate dehydrogenase (cytochrome) (EC:1.1.2.4) (GLYCH)
   O2 + Glycolate <-> H2O2 + Glyoxylate  (cytoplasm)